A KEGG organism pathway
Organism: Rickettsia prowazekii Breinl (Prokaryotes > Bacteria > Alphaproteobacteria > Rickettsia)
Projected from a reference pathway through KEGG orthologs, so not all of it need apply to this organism.

Reactions
* Stearoyl-CoA => Oleoyl-CoA. Stearoyl-CoA + 2 Ferrocytochrome b5 + Oxygen + 2 H+ <=> Oleoyl-CoA + 2 Ferricytochrome b5 + 2 H2O (R02222, EC 1.14.19.1). Catalysed by stearoyl-CoA desaturase (Delta-9 desaturase): H375_5930.
* Palmitoyl-CoA => Palmitoleoyl-CoA. Palmitoyl-CoA + 2 Ferrocytochrome b5 + Oxygen + 2 H+ <=> Palmitoleoyl-CoA + 2 Ferricytochrome b5 + 2 H2O (R12173, EC 1.14.19.1). Catalysed by stearoyl-CoA desaturase (Delta-9 desaturase): H375_5930.

Name of this pathway: Biosynthesis of unsaturated fatty acids - Rickettsia prowazekii Breinl
KEGG pathway rpl01040
Class: Metabolism > Lipid metabolism
